2023-04-19_First_EC_model (eljungqvist/eciGEL): Nitrotoluene degradation
Organism: an organism or community that the file does not name
8 reactions and 2 genes.
The model file names no subsystems; reactions are grouped by the subsystem or pathway that their identifiers have in BiGG, VMH, KEGG or MetaCyc, so a group may be only a fragment of its pathway.

reaction | equation | compartment | EC | gene rule | PMID
R08014_EXP_1: rxn07804 | 2 NADPH + 2 H+ + Trinitrotoluene -> H2O + 2 NADP+ + 4-Hydroxylamino-2,6-dinitrotoluene | cytosol | 1.-.-.- | G_IB49_03465 | -
R08014_REV_EXP_1: (reversible) | H2O + 2 NADP+ + 4-Hydroxylamino-2,6-dinitrotoluene -> 2 NADPH + 2 H+ + Trinitrotoluene | cytosol | 1.-.-.- | G_IB49_03465 | -
R08014_EXP_2: rxn07804 | 2 NADPH + 2 H+ + Trinitrotoluene -> H2O + 2 NADP+ + 4-Hydroxylamino-2,6-dinitrotoluene | cytosol | 1.-.-.- | G_IB49_00225 | -
R08014_REV_EXP_2: (reversible) | H2O + 2 NADP+ + 4-Hydroxylamino-2,6-dinitrotoluene -> 2 NADPH + 2 H+ + Trinitrotoluene | cytosol | 1.-.-.- | G_IB49_00225 | -
R08042_EXP_1: rxn07832 | 2 NADH + 2 H+ + Trinitrotoluene -> H2O + 2 NAD+ + 2-Hydroxylamino-4,6-dinitrotoluene | cytosol | 1.-.-.- | G_IB49_03465 | -
R08042_REV_EXP_1: (reversible) | H2O + 2 NAD+ + 2-Hydroxylamino-4,6-dinitrotoluene -> 2 NADH + 2 H+ + Trinitrotoluene | cytosol | 1.-.-.- | G_IB49_03465 | -
R08042_EXP_2: rxn07832 | 2 NADH + 2 H+ + Trinitrotoluene -> H2O + 2 NAD+ + 2-Hydroxylamino-4,6-dinitrotoluene | cytosol | 1.-.-.- | G_IB49_00225 | -
R08042_REV_EXP_2: (reversible) | H2O + 2 NAD+ + 2-Hydroxylamino-4,6-dinitrotoluene -> 2 NADH + 2 H+ + Trinitrotoluene | cytosol | 1.-.-.- | G_IB49_00225 | -